lactose degradation II in an organism or community that the file does not name
Subsystem of Mergem of model_cgriseus translated to metanetx (mergem v1.1.0) (natJimenez/eukaryo_methods), a genome-scale metabolic model of an organism or community that the file does not name. It holds 3 reactions and 4 genes.
The model file names no subsystems; reactions are grouped by the subsystem or pathway that their identifiers have in BiGG, VMH, KEGG or MetaCyc, so a group may be only a fragment of its pathway.

reaction | equation | compartment | EC | gene rule | PMID
R04783__vacu: 3-Ketolactose + H2O <=> 3-Keto-beta-D-galactose + beta-D-Glucose | 3-Ketolactose + H2O ⇌ 3-Keto-beta-D-galactose + beta-D-Glucose | vacuole | 3.2.1.23 | I79_001092 or I79_001093 or EGW04708_1 or EGW07412_1 | -
R04783__cytop: 3-Ketolactose + H2O <=> 3-Keto-beta-D-galactose + beta-D-Glucose | H2O + 3-Ketolactose ⇌ beta-D-Glucose + 3-Keto-beta-D-galactose | cytoplasmic | - | - | -
R04783__extr: 3-Ketolactose + H2O <=> 3-Keto-beta-D-galactose + beta-D-Glucose | 3-Ketolactose + H2O ⇌ 3-Keto-beta-D-galactose + beta-D-Glucose | extracellular | 3.2.1.23 | EGW07412_1 or EGW04708_1 or I79_001092 or I79_001093 | -